39778.224 (emmamglass/Bacterial_Pathogens_GENRE_Database): Propanoate metabolism
Organism: Veillonella dispar
8 reactions and 16 genes.
The model file names no subsystems; reactions are grouped by the subsystem or pathway that their identifiers have in BiGG, VMH, KEGG or MetaCyc, so a group may be only a fragment of its pathway.
The model names genes by KEGG entries, such as vdn:NCTC11831_01936. These are probably homologs, not this organism's own genes.

1. Propane-1,2-diol:NAD+ oxidoreductase (rxn01615_c), EC 1.1.1.77
   1,2-Propanediol + NAD <-> NADH + H+ + L-Lactaldehyde  (cytosol)
   Genes: vdn:NCTC11831_01936

2. R02528 (rxn26078_c), EC 1.1.1.-
   2-Oxopropanal + NADPH + H+ <-> Acetol + NADP  (cytosol)
   Genes: vdn:NCTC11831_01812

3. Propane-1,2-Diol Hydro-Lyase (rxn15325_c), EC 4.2.1.28
   (2S)-propane-1,2-diol -> Propanal + H2O  (cytosol)
   Genes: vdn:NCTC11831_01759 or vdn:NCTC11831_01758 or gmc:GY4MC1_1862 or vdn:NCTC11831_01757

4. Propane-1,3-diol:NAD+ 1-oxidoreductase (rxn01710_c), EC 1.1.1.1, 1.1.1.202
   NADH + H+ + Propanal <-> Optal + NAD  (cytosol)
   Genes: vdn:NCTC11831_01739 or yel:LC20_02023

5. ATP:propanoate phosphotransferase (rxn28091_c), EC 2.7.2.1, 2.7.2.15
   Propionate + ATP <-> ADP + Propionyl phosphate  (cytosol)
   Genes: vdn:NCTC11831_00645 or achr:C2U31_11105

6. PTAALT-RXN (rxn28107_c), EC 2.3.1.-, 2.3.1.222, 2.3.1.8
   Phosphate + Propionyl-CoA <-> Propionyl phosphate + CoA  (cytosol)
   Genes: vdn:NCTC11831_01744 or vdn:NCTC11831_01878 or rtg:NCTC13098_06494

7. 2-Hydroxybutyrate:NAD+ oxidoreductase (rxn00741_c), EC 1.1.1.27
   2-Hydroxybutyrate + NAD <-> NADH + H+ + 2-Oxobutyrate  (cytosol)
   Genes: vdn:NCTC11831_01442

8. 2-Oxobutanoate formate lyase (rxn35425_c), EC 2.3.1.-, 2.3.1.54
   2-Oxobutyrate + CoA <-> Propionyl-CoA + Formate  (cytosol)
   Genes: vdn:NCTC11831_00241 or vdn:NCTC11831_00242

Genes: vdn:NCTC11831_01936, vdn:NCTC11831_00241, vdn:NCTC11831_00242, vdn:NCTC11831_01744, vdn:NCTC11831_01878, rtg:NCTC13098_06494, vdn:NCTC11831_01812, vdn:NCTC11831_01759, vdn:NCTC11831_01758, gmc:GY4MC1_1862, vdn:NCTC11831_01757, vdn:NCTC11831_00645, achr:C2U31_11105, vdn:NCTC11831_01739, yel:LC20_02023, vdn:NCTC11831_01442